Cysteine and methionine metabolism rn00920 Sulfur metabolism rn01100 Metabolic pathways rn01110 Biosynthesis of secondary metabolites rn01120 Microbial metabolism in diverse environments rn01200 Carbon metabolism rn01230 Biosynthesis of amino acids MODULE M00021 Cysteine biosynthesis, serine => cysteine in an organism or community that the file does not name
Subsystem of combined_model_with_databases_subs (diCenzo-Lab/011_2023_Soybean_FBA), a genome-scale metabolic model of an organism or community that the file does not name. It holds 6 reactions and 38 genes.

reaction | equation | compartment | EC | gene rule | PMID
Shoot R ACSERLY-RXN c | Shoot_MNXM1 + Shoot_MNXM418 + Shoot_MNXM89582 → Shoot_MNXM26 + Shoot_MNXM55 | cytosol | - | Shoot_GN7V-50667 or Shoot_GN7V-42479 or Shoot_GN7V-51730 or Shoot_GN7V-63511 or Shoot_GN7V-57535 or Shoot_GN7V-44668 or Shoot_GN7V-56155 or Shoot_GN7V-49692 or Shoot_GN7V-42488 or Shoot_GN7V-63010 or Shoot_GN7V-52588 or Shoot_GN7V-63498 or Shoot_GN7V-47216 or Shoot_GN7V-42587 or Shoot_GN7V-47574 or Shoot_GN7V-54571 or Shoot_GN7V-56201 or Shoot_GN7V-48837 or Shoot_GN7V-58988 | -
Shoot R ACSERLY-RXN m | Shoot_MNXM1 + Shoot_MNXM418 + Shoot_MNXM89582 → Shoot_MNXM26 + Shoot_MNXM55 | mitochondrion | - | Shoot_GN7V-50667 or Shoot_GN7V-42479 or Shoot_GN7V-51730 or Shoot_GN7V-63511 or Shoot_GN7V-57535 or Shoot_GN7V-44668 or Shoot_GN7V-56155 or Shoot_GN7V-49692 or Shoot_GN7V-42488 or Shoot_GN7V-63010 or Shoot_GN7V-52588 or Shoot_GN7V-63498 or Shoot_GN7V-47216 or Shoot_GN7V-42587 or Shoot_GN7V-47574 or Shoot_GN7V-54571 or Shoot_GN7V-56201 or Shoot_GN7V-48837 or Shoot_GN7V-58988 | -
Shoot R ACSERLY-RXN p | Shoot_MNXM1 + Shoot_MNXM418 + Shoot_MNXM89582 → Shoot_MNXM26 + Shoot_MNXM55 | compartment p | - | Shoot_GN7V-50667 or Shoot_GN7V-42479 or Shoot_GN7V-51730 or Shoot_GN7V-63511 or Shoot_GN7V-57535 or Shoot_GN7V-44668 or Shoot_GN7V-56155 or Shoot_GN7V-49692 or Shoot_GN7V-42488 or Shoot_GN7V-63010 or Shoot_GN7V-52588 or Shoot_GN7V-63498 or Shoot_GN7V-47216 or Shoot_GN7V-42587 or Shoot_GN7V-47574 or Shoot_GN7V-54571 or Shoot_GN7V-56201 or Shoot_GN7V-48837 or Shoot_GN7V-58988 | -
Root R ACSERLY-RXN c | Root_MNXM1 + Root_MNXM418 + Root_MNXM89582 → Root_MNXM26 + Root_MNXM55 | cytosol | - | Root_GN7V-50667 or Root_GN7V-42479 or Root_GN7V-51730 or Root_GN7V-63511 or Root_GN7V-57535 or Root_GN7V-44668 or Root_GN7V-56155 or Root_GN7V-49692 or Root_GN7V-42488 or Root_GN7V-63010 or Root_GN7V-52588 or Root_GN7V-63498 or Root_GN7V-47216 or Root_GN7V-42587 or Root_GN7V-47574 or Root_GN7V-54571 or Root_GN7V-56201 or Root_GN7V-48837 or Root_GN7V-58988 | -
Root R ACSERLY-RXN m | Root_MNXM1 + Root_MNXM418 + Root_MNXM89582 → Root_MNXM26 + Root_MNXM55 | mitochondrion | - | Root_GN7V-50667 or Root_GN7V-42479 or Root_GN7V-51730 or Root_GN7V-63511 or Root_GN7V-57535 or Root_GN7V-44668 or Root_GN7V-56155 or Root_GN7V-49692 or Root_GN7V-42488 or Root_GN7V-63010 or Root_GN7V-52588 or Root_GN7V-63498 or Root_GN7V-47216 or Root_GN7V-42587 or Root_GN7V-47574 or Root_GN7V-54571 or Root_GN7V-56201 or Root_GN7V-48837 or Root_GN7V-58988 | -
Root R ACSERLY-RXN p | Root_MNXM1 + Root_MNXM418 + Root_MNXM89582 → Root_MNXM26 + Root_MNXM55 | compartment p | - | Root_GN7V-50667 or Root_GN7V-42479 or Root_GN7V-51730 or Root_GN7V-63511 or Root_GN7V-57535 or Root_GN7V-44668 or Root_GN7V-56155 or Root_GN7V-49692 or Root_GN7V-42488 or Root_GN7V-63010 or Root_GN7V-52588 or Root_GN7V-63498 or Root_GN7V-47216 or Root_GN7V-42587 or Root_GN7V-47574 or Root_GN7V-54571 or Root_GN7V-56201 or Root_GN7V-48837 or Root_GN7V-58988 | -